One subsystem of Path2Models BMID000000140515, a genome-scale metabolic model of Clostridium perfringens (strain ATCC 13124 / NCTC 8237 / Type A): 8 reactions and 2 genes.
The model assigns no subsystems; reactions are grouped by the KEGG pathway of their KEGG reaction, so a group may be only a fragment of its pathway. Arrows are two-way because the pipeline did not curate directions.

1. ATP:pyridoxal 5'-phosphotransferase, EC 2.7.1.35
   H(+) + pyridoxamine 5'-phosphate(1-) + ADP ⇌ ATP + pyridoxaminium(1+)  (intracellular)
   Genes: CPF_2618 or MetaCyc_GHAW_2635_MONOMER

2. pyridoxamine-5'-phosphate phosphohydrolase, EC 3.1.3.74
   H2O + pyridoxamine 5'-phosphate(1-) ⇌ pyridoxaminium(1+) + phosphate  (intracellular)
   Genes: CPF_2618

3. ATP:pyridoxine 5'-phosphotransferase, EC 2.7.1.-, 2.7.1.35
   H(+) + pyridoxine 5'-phosphate(2-) + ADP ⇌ ATP + pyridoxine  (intracellular)
   Genes: CPF_2618

4. pyridoxine-5'-phosphate phosphohydrolase, EC 3.1.3.74
   H2O + pyridoxine 5'-phosphate(2-) ⇌ pyridoxine + phosphate  (intracellular)
   Genes: CPF_2618

5. Pyridoxamine-5'-phosphate:oxygen oxidoreductase (deaminating), EC 1.4.3.5
   H2O + pyridoxamine 5'-phosphate(1-) + dioxygen ⇌ NH4(+) + pyridoxal 5'-phosphate + hydrogen peroxide  (intracellular)

6. ATP:pyridoxal 5'-phosphotransferase, EC 2.7.1.35
   H(+) + pyridoxal 5'-phosphate + ADP ⇌ ATP + pyridoxal  (intracellular)
   Genes: CPF_2618 or MetaCyc_GHAW_2635_MONOMER

7. pyridoxal-5'-phosphate phosphohydrolase, EC 3.1.3.74
   pyridoxal + phosphate ⇌ pyridoxal 5'-phosphate + H2O  (intracellular)
   Genes: CPF_2618

8. Pyridoxine 5-phosphate:oxygen oxidoreductase, EC 1.4.3.5
   dioxygen + pyridoxine 5'-phosphate(2-) ⇌ pyridoxal 5'-phosphate + hydrogen peroxide  (intracellular)

Subsystem: Vitamin B6 metabolism